Anthocyanin biosynthesis in Lactiplantibacillus plantarum
Subsystem of Lactobacillus plantarum strain LZ206 (Tjmoutinho/Lactobacillus), a genome-scale metabolic model of Lactiplantibacillus plantarum. It holds 6 reactions and 1 gene.
The model file names no subsystems; reactions are grouped by the subsystem or pathway that their identifiers have in BiGG, VMH, KEGG or MetaCyc, so a group may be only a fragment of its pathway.

1. hydroxycinnamoyl-CoA:anthocyanidin 3,5-diglucoside 5-O-glucoside-6'''-O-hydroxycinnamoyltransferase (rxn07670_c), EC 2.3.1.153
   4-Coumaroyl-CoA + Pelargonin <-> CoA + Pelargonidin 3-O-beta-D-glucoside 5-O-(6-coumaroyl-beta-D-glucoside)  (cytosol)
   Genes: 1590_._265_._peg_._2151

2. hydroxycinnamoyl-CoA:anthocyanidin 3,5-diglucoside 5-O-glucoside-6'''-O-hydroxycinnamoyltransferase (rxn07721_c), EC 2.3.1.153
   Caffeoyl-CoA + Cyanin <-> CoA + Cyanidin 3-glucoside 5-caffeoylglucoside  (cytosol)
   Genes: 1590_._265_._peg_._2151

3. hydroxycinnamoyl-CoA:anthocyanidin 3,5-diglucoside 5-O-glucoside-6'''-O-hydroxycinnamoyltransferase (rxn07734_c), EC 2.3.1.153
   Caffeoyl-CoA + Delphin <-> CoA + Delphinidin 3-glucoside 5-caffoyl-glucoside  (cytosol)
   Genes: 1590_._265_._peg_._2151

4. hydroxycinnamoyl-CoA:anthocyanidin 3,5-diglucoside 5-O-glucoside-6'''-O-hydroxycinnamoyltransferase (rxn07673_c), EC 2.3.1.153
   4-Coumaroyl-CoA + Delphin <-> CoA + Delphinidin 3-O-beta-D-glucoside 5-O-(6-coumaroyl-beta-D-glucoside)  (cytosol)
   Genes: 1590_._265_._peg_._2151

5. hydroxycinnamoyl-CoA:anthocyanidin 3,5-diglucoside 5-O-glucoside-6'''-O-hydroxycinnamoyltransferase (rxn07720_c), EC 2.3.1.153
   Caffeoyl-CoA + Pelargonin <-> CoA + Pelargonidin 3-glucoside 5-caffeoylglucoside  (cytosol)
   Genes: 1590_._265_._peg_._2151

6. hydroxycinnamoyl-CoA:anthocyanidin 3,5-diglucoside 5-O-glucoside-6'''-O-hydroxycinnamoyltransferase (rxn07672_c), EC 2.3.1.153
   4-Coumaroyl-CoA + Cyanin <-> CoA + Cyanidin 3-O-beta-D-glucoside 5-O-(6-coumaroyl-beta-D-glucoside)  (cytosol)
   Genes: 1590_._265_._peg_._2151